One subsystem of AGORA2 Salmonella enterica subsp enterica serovar Schwarzengrund str CVM19633, a genome-scale metabolic model of Salmonella enterica subsp enterica serovar Schwarzengrund str CVM19633, version 2.01: 203 reactions and 63 genes (part 1 of 2).

1. CDPcholine:1-alkenyl-2-acylglycerol cholinephosphotransferase
   1-Alkenyl-2-acylglycerol + CDPcholine <-> Choline plasmalogen + CMP + proton  (cytosol)
   Genes: WP_000040001.1

2. Acetyl-CoA:1-alkyl-sn-glycero-3-phosphate 2-O-acetyltransferase
   1-alkyl-sn-glycerol 3-phosphate(1-) + Acetyl-CoA + proton <-> 2-Acetyl-1-alkyl-sn-glycero-3-phosphate + Coenzyme A  (cytosol)
   Genes: WP_001263885.1 or SESB_RS19275

3. 14-methyl-hexa-decanoyl-ACP[acyl-carrier-protein] transferase, EC 2.3.1.180
   14-methyl-hexa-decanoyl-ACP + Coenzyme A <-> acyl carrier protein + fa12coa,Anteiso-C17:0 CoA Anteisoheptadecanoyl-CoA  (cytosol)
   Genes: SESB_RS11790

4. 2-methylbutanoyl-CoA[acyl-carrier-protein] transferase, EC 2.3.1.180
   2-methylbutanoyl-CoA(4-) + acyl carrier protein <-> 2-methylbutanoyl-ACP,2-methylbutyryl-ACP + Coenzyme A  (cytosol)
   Genes: SESB_RS11790

5. 12-methyl-tetra-decanoyl-ACP[acyl-carrier-protein] transferase, EC 2.3.1.180
   12-methyl-tetra-decanoyl-ACP + Coenzyme A <-> acyl carrier protein + fa4coa,Anteiso-C15:0 CoA Anteisopentadecanoyl-CoA  (cytosol)
   Genes: SESB_RS11790

6. 2-methylpropionyl-CoA[acyl-carrier-protein] transferase, EC 2.3.1.180
   acyl carrier protein + isobutyryl-CoA(4-) <-> 2-methylpropionyl-ACP,isobutyryl-ACP + Coenzyme A  (cytosol)
   Genes: SESB_RS11790

7. 14-methyl-pentadecanoyl-ACP[acyl-carrier-protein] transferase, EC 2.3.1.180
   14-methyl-pentadecanoyl-ACP + Coenzyme A <-> acyl carrier protein + fa6coa,Iso-C16:0 CoA Isohexadecanoyl-CoA  (cytosol)
   Genes: SESB_RS11790

8. 15-methyl-hexa-decanoyl-ACP[acyl-carrier-protein] transferase, EC 2.3.1.180
   15-methyl-hexa-decanoyl-ACP + Coenzyme A <-> acyl carrier protein + fa11coa, Iso-C17:0 CoA Isoheptadecanoyl-CoA  (cytosol)
   Genes: SESB_RS11790

9. 13-methyl-tetra-decanoyl-ACP[acyl-carrier-protein] transferase, EC 2.3.1.180
   13-methyl-tetra-decanoyl-ACP + Coenzyme A <-> acyl carrier protein + fa3coa,Iso-C15:0 CoA Isopentadecanoyl-CoA  (cytosol)
   Genes: SESB_RS11790

10. 12-methyl-tridecanoyl-ACP[acyl-carrier-protein] transferase, EC 2.3.1.180
   12-methyl-tridecanoyl-ACP + Coenzyme A <-> acyl carrier protein + fa1coa,Iso-C14:0 CoA Isotetradecanoyl-CoA  (cytosol)
   Genes: SESB_RS11790

11. 3-methylbutanoyl-CoA[acyl-carrier-protein] transferase, EC 2.3.1.180
   acyl carrier protein + Isovaleryl-CoA <-> 3-methylbutanoyl-ACP,isovaleryl-ACP + Coenzyme A  (cytosol)
   Genes: SESB_RS11790

12. hexadecanoyl-ACP[acyl-carrier-protein] transferase, EC 2.3.1.180
   Coenzyme A + Palmitoyl-ACP (n-C16:0ACP) <-> acyl carrier protein + Palmitoyl-CoA (n-C16:0CoA)  (cytosol)
   Genes: SESB_RS11790

13. stearyl-ACP[acyl-carrier-protein] transferase, EC 2.3.1.180
   Coenzyme A + Octadecanoyl-ACP (n-C18:0ACP) <-> acyl carrier protein + Stearoyl-CoA (n-C18:0CoA)  (cytosol)
   Genes: SESB_RS11790

14. tetradecanoyl-ACP[acyl-carrier-protein] transferase, EC 2.3.1.180
   Coenzyme A + Myristoyl-ACP (n-C14:0ACP) <-> acyl carrier protein + Tetradecanoyl-CoA (n-C14:0CoA)  (cytosol)
   Genes: SESB_RS11790

15. myristoyl-1-acylglycerol-3-phosphate O-acyltransferase, EC 2.3.1.51
   1-tetradecanoyl-sn-glycerol 3-phosphate + Tetradecanoyl-CoA (n-C14:0CoA) -> Coenzyme A + 1,2-ditetradecanoyl-sn-glycerol 3-phosphate  (cytosol)
   Genes: SESB_RS15540

16. CDP-diacylglycerol synthetase (n-C14:0), EC 2.7.7.41
   CTP + proton + 1,2-ditetradecanoyl-sn-glycerol 3-phosphate -> CDP-1,2-ditetradecanoylglycerol + Diphosphate  (cytosol)
   Genes: SESB_RS02000 or WP_000922422.1

17. CDP-Diacylglycerol pyrophostatase (n-C14:0), EC 3.6.1.26
   CDP-1,2-ditetradecanoylglycerol + Water -> CMP + 2 proton + 1,2-ditetradecanoyl-sn-glycerol 3-phosphate  (cytosol)
   Genes: SESB_RS13610

18. Phosphatidylglycerol synthase (n-C14:0), EC 2.7.8.5
   CDP-1,2-ditetradecanoylglycerol + Glycerol 3-phosphate -> CMP + proton + Phosphatidylglycerophosphate (ditetradecanoyl, n-C14:0)  (cytosol)
   Genes: WP_001160192.1 or SESB_RS20195

19. phosphatidylglycerol phosphate phosphatase (n-C14:0), EC 3.1.3.27
   Water + Phosphatidylglycerophosphate (ditetradecanoyl, n-C14:0) -> Phosphatidylglycerol (ditetradecanoyl, n-C14:0) + hydrogenphosphate  (cytosol)
   Genes: (SESB_RS12915 or WP_000154059.1) or (SESB_RS13915 or WP_000948651.1)

20. myristoyl-cardiolipin synthase, EC 2.7.8.-
   2 Phosphatidylglycerol (ditetradecanoyl, n-C14:0) <-> cardiolipin (tetratetradecanoyl, n-C14:0) + Glycerol  (cytosol)
   Genes: SESB_RS09515 or SESB_RS14060

21. palmitoyl-cardiolipin synthase, EC 2.7.8.-
   2 Phosphatidylglycerol (dihexadecanoyl, n-C16:0) <-> cardiolipin (tetrahexadecanoyl, n-C16:0) + Glycerol  (cytosol)
   Genes: SESB_RS14060 or SESB_RS09515

22. stearoyl-cardiolipin synthase, EC 2.7.8.-
   2 Phosphatidylglycerol (dioctadecanoyl, n-C18:0) <-> cardiolipin (tetraoctadecanoyl, n-C18:0) + Glycerol  (cytosol)
   Genes: SESB_RS14060 or SESB_RS09515

23. anteisopentadecanoyl-cardiolipin synthase, EC 2.7.8.-
   2 Phosphatidylglycerol (12-methyl-tetradecanoyl, anteiso-C15) <-> cardiolipin (12-methyl-tetradecanoyl, anteiso-C15) + Glycerol  (cytosol)
   Genes: SESB_RS09515 or SESB_RS14060

24. anteisoheptadecanoyl-cardiolipin synthase, EC 2.7.8.-
   2 Phosphatidylglycerol (14-methyl-hexadecanoyl, anteiso-C17) <-> cardiolipin (14-methyl-hexadecanoyl, anteiso-C17) + Glycerol  (cytosol)
   Genes: SESB_RS09515 or SESB_RS14060

25. isotetradecanoyl-cardiolipin synthase, EC 2.7.8.-
   2 Phosphatidylglycerol (12-methyltridecanoyl, iso-C14) <-> cardiolipin (12-methyl-tridecanoyl, iso-C14) + Glycerol  (cytosol)
   Genes: SESB_RS14060 or SESB_RS09515

26. isopentadecanoyl-cardiolipin synthase, EC 2.7.8.-
   2 Phosphatidylglycerol (13-methyltetradecanoyl, iso-C15) <-> cardiolipin (13-methyl-tetradecanoyl, iso-C15) + Glycerol  (cytosol)
   Genes: SESB_RS09515 or SESB_RS14060

27. isohexadecanoyl-cardiolipin synthase, EC 2.7.8.-
   2 Phosphatidylglycerol (14-methylpentadecanoyl, iso-C16) <-> cardiolipin (14-methyl-pentadecanoyl, iso-C16) + Glycerol  (cytosol)
   Genes: SESB_RS14060 or SESB_RS09515

28. isoheptadecanoyl-cardiolipin synthase, EC 2.7.8.-
   2 Phosphatidylglycerol (15-methyl-hexadecanoyl, iso-C17) <-> cardiolipin (15-methyl-hexadecanoyl, iso-C17) + Glycerol  (cytosol)
   Genes: SESB_RS14060 or SESB_RS09515

29. Glycerol dehydrogenase, EC 1.1.1.6
   Glycerol + Nicotinamide adenine dinucleotide -> glycerone + proton + Nicotinamide adenine dinucleotide - reduced  (cytosol)
   Genes: (SESB_RS13820 or SESB_RS08835 or WP_000374031.1) or (WP_000374031.1 or SESB_RS08835 or SESB_RS13820)

30. Glycerol Kinase, EC 2.7.1.30
   ATP + Glycerol -> ADP + Glycerol 3-phosphate + proton  (cytosol)
   Genes: WP_000136809.1 or SESB_RS13715

31. glycerol-3-phosphate acyltransferase (C12:0), EC 2.3.1.15
   Dodecanoyl-ACP (n-C12:0ACP) + Glycerol 3-phosphate -> 1-acyl-sn-glycerol 3-phosphate(2-) + acyl carrier protein  (cytosol)
   Genes: (SESB_RS20935 or WP_001272785.1) or (SESB_RS11780 and SESB_RS15715)

32. 1-tetradecanoyl-sn-glycerol 3-phosphate O-acyltransferase (n-C12:0), EC 2.3.1.51
   1-acyl-sn-glycerol 3-phosphate(2-) + Dodecanoyl-ACP (n-C12:0ACP) -> acyl carrier protein + 1,2-didodecanoyl-sn-glycerol 3-phosphate  (cytosol)
   Genes: SESB_RS15540

33. CDP-diacylglycerol synthetase (n-C12:0), EC 2.7.7.41
   CTP + proton + 1,2-didodecanoyl-sn-glycerol 3-phosphate -> CDP-1,2-didodecanoylglycerol + Diphosphate  (cytosol)
   Genes: SESB_RS02000 or WP_000922422.1

34. CDP-Diacylglycerol pyrophostatase (n-C12:0), EC 3.6.1.26
   CDP-1,2-didodecanoylglycerol + Water -> CMP + 2 proton + 1,2-didodecanoyl-sn-glycerol 3-phosphate  (cytosol)
   Genes: SESB_RS13610

35. Phosphatidylglycerol synthase (n-C12:0), EC 2.7.8.5
   CDP-1,2-didodecanoylglycerol + Glycerol 3-phosphate -> CMP + proton + Phosphatidylglycerophosphate (didodecanoyl, n-C12:0)  (cytosol)
   Genes: SESB_RS20195 or WP_001160192.1

36. phosphatidylglycerol phosphate phosphatase (n-C14:0), EC 3.1.3.27
   Water + Phosphatidylglycerophosphate (didodecanoyl, n-C12:0) -> Phosphatidylglycerol (didodecanoyl, n-C12:0) + hydrogenphosphate  (cytosol)
   Genes: (WP_000154059.1 or SESB_RS12915) or (WP_000948651.1 or SESB_RS13915)

37. Phosphatidylserine syntase (n-C12:0), EC 2.7.8.8
   CDP-1,2-didodecanoylglycerol + L-serine -> CMP + proton + phosphatidylserine (didodecanoyl, n-C12:0)  (cytosol)
   Genes: SESB_RS16515

38. Phosphatidylserine decarboxylase (n-C12:0), EC 4.1.1.65
   proton + phosphatidylserine (didodecanoyl, n-C12:0) -> Carbon dioxide + phosphatidylethanolamine (didodecanoyl, n-C12:0)  (cytosol)
   Genes: SESB_RS10965

39. Lysophospholipase L1 (2-acylglycerophosphotidate, n-C12:0), EC 3.1.1.5
   1-acyl-sn-glycerol 3-phosphate(2-) + Water -> laurate + Glycerol 3-phosphate + proton  (cytosol)
   Genes: SESB_RS16840 or WP_000487685.1

40. glycerol-3-phosphate acyltransferase (C14:0), EC 2.3.1.15
   Glycerol 3-phosphate + Myristoyl-ACP (n-C14:0ACP) -> 1-tetradecanoyl-sn-glycerol 3-phosphate + acyl carrier protein  (cytosol)
   Genes: (SESB_RS20935 or WP_001272785.1) or (SESB_RS15715 and SESB_RS11780)

41. 1-tetradecanoyl-sn-glycerol 3-phosphate O-acyltransferase (n-C14:0), EC 2.3.1.51
   1-tetradecanoyl-sn-glycerol 3-phosphate + Myristoyl-ACP (n-C14:0ACP) -> acyl carrier protein + 1,2-ditetradecanoyl-sn-glycerol 3-phosphate  (cytosol)
   Genes: SESB_RS15540

42. Lysophospholipase L1 (2-acylglycerophosphotidate, n-C14:0), EC 3.1.1.5
   1-tetradecanoyl-sn-glycerol 3-phosphate + Water -> Glycerol 3-phosphate + proton + tetradecanoate (n-C14:0)  (cytosol)
   Genes: WP_000487685.1 or SESB_RS16840

43. glycerol-3-phosphate acyltransferase (C14:1), EC 2.3.1.15
   Glycerol 3-phosphate + cis-tetradec-7-enoyl-[acyl-carrier protein] (n-C14:1) -> 1-tetradec-7-enoyl-sn-glycerol 3-phosphate + acyl carrier protein  (cytosol)
   Genes: (WP_001272785.1 or SESB_RS20935) or (SESB_RS15715 and SESB_RS11780)

44. 1-tetradec-7-enoyl-sn-glycerol 3-phosphate O-acyltransferase (n-C14:1), EC 2.3.1.51
   1-tetradec-7-enoyl-sn-glycerol 3-phosphate + cis-tetradec-7-enoyl-[acyl-carrier protein] (n-C14:1) -> acyl carrier protein + 1,2-ditetradec-7-enoyl-sn-glycerol 3-phosphate  (cytosol)
   Genes: SESB_RS15540

45. CDP-diacylglycerol synthetase (n-C14:1), EC 2.7.7.41
   CTP + proton + 1,2-ditetradec-7-enoyl-sn-glycerol 3-phosphate -> CDP-1,2-ditetradec-7-enoylglycerol + Diphosphate  (cytosol)
   Genes: WP_000922422.1 or SESB_RS02000

46. CDP-Diacylglycerol pyrophostatase (n-C14:1), EC 3.6.1.26
   CDP-1,2-ditetradec-7-enoylglycerol + Water -> CMP + 2 proton + 1,2-ditetradec-7-enoyl-sn-glycerol 3-phosphate  (cytosol)
   Genes: SESB_RS13610

47. Phosphatidylglycerol synthase (n-C14:1), EC 2.7.8.5
   CDP-1,2-ditetradec-7-enoylglycerol + Glycerol 3-phosphate -> CMP + proton + Phosphatidylglycerophosphate (ditetradec-7-enoyl, n-C14:1)  (cytosol)
   Genes: WP_001160192.1 or SESB_RS20195

48. phosphatidylglycerol phosphate phosphatase (n-C14:1), EC 3.1.3.27
   Water + Phosphatidylglycerophosphate (ditetradec-7-enoyl, n-C14:1) -> Phosphatidylglycerol (ditetradec-7-enoyl, n-C14:1) + hydrogenphosphate  (cytosol)
   Genes: (SESB_RS12915 or WP_000154059.1) or (SESB_RS13915 or WP_000948651.1)

49. Phosphatidylserine syntase (n-C14:1), EC 2.7.8.8
   CDP-1,2-ditetradec-7-enoylglycerol + L-serine -> CMP + proton + phosphatidylserine (ditetradec-7-enoyl, n-C14:1)  (cytosol)
   Genes: SESB_RS16515

50. Phosphatidylserine decarboxylase (n-C14:1), EC 4.1.1.65
   proton + phosphatidylserine (ditetradec-7-enoyl, n-C14:1) -> Carbon dioxide + phosphatidylethanolamine (ditetradec-7-enoyl, n-C14:1)  (cytosol)
   Genes: SESB_RS10965

51. Lysophospholipase L1 (2-acylglycerophosphotidate, n-C14:1), EC 3.1.1.5
   1-tetradec-7-enoyl-sn-glycerol 3-phosphate + Water -> Glycerol 3-phosphate + proton + tetradecenoate (n-C14:1)  (cytosol)
   Genes: WP_000487685.1 or SESB_RS16840

52. glycerol-3-phosphate acyltransferase (C16:0), EC 2.3.1.15
   Glycerol 3-phosphate + Palmitoyl-ACP (n-C16:0ACP) -> 1-hexadecanoyl-sn-glycerol 3-phosphate + acyl carrier protein  (cytosol)
   Genes: (WP_001272785.1 or SESB_RS20935) or (SESB_RS11780 and SESB_RS15715)

53. palmitoyl-1-acylglycerol-3-phosphate O-acyltransferase, EC 2.3.1.51
   1-hexadecanoyl-sn-glycerol 3-phosphate + Palmitoyl-CoA (n-C16:0CoA) -> Coenzyme A + 1,2-dihexadecanoyl-sn-glycerol 3-phosphate  (cytosol)
   Genes: SESB_RS15540

54. CDP-diacylglycerol synthetase (n-C16:0), EC 2.7.7.41
   CTP + proton + 1,2-dihexadecanoyl-sn-glycerol 3-phosphate -> CDP-1,2-dihexadecanoylglycerol + Diphosphate  (cytosol)
   Genes: WP_000922422.1 or SESB_RS02000

55. CDP-Diacylglycerol pyrophostatase (n-C16:0), EC 3.6.1.26
   CDP-1,2-dihexadecanoylglycerol + Water -> CMP + 2 proton + 1,2-dihexadecanoyl-sn-glycerol 3-phosphate  (cytosol)
   Genes: SESB_RS13610

56. Phosphatidylglycerol synthase (n-C16:0), EC 2.7.8.5
   CDP-1,2-dihexadecanoylglycerol + Glycerol 3-phosphate -> CMP + proton + Phosphatidylglycerophosphate (dihexadecanoyl, n-C16:0)  (cytosol)
   Genes: SESB_RS20195 or WP_001160192.1

57. phosphatidylglycerol phosphate phosphatase (n-C16:0), EC 3.1.3.27
   Water + Phosphatidylglycerophosphate (dihexadecanoyl, n-C16:0) -> Phosphatidylglycerol (dihexadecanoyl, n-C16:0) + hydrogenphosphate  (cytosol)
   Genes: (WP_000154059.1 or SESB_RS12915) or (SESB_RS13915 or WP_000948651.1)

58. Phosphatidylserine syntase (n-C16:0), EC 2.7.8.8
   CDP-1,2-dihexadecanoylglycerol + L-serine -> CMP + proton + phosphatidylserine (dihexadecanoyl, n-C16:0)  (cytosol)
   Genes: SESB_RS16515

59. Phosphatidylserine decarboxylase (n-C16:0), EC 4.1.1.65
   proton + phosphatidylserine (dihexadecanoyl, n-C16:0) -> Carbon dioxide + phosphatidylethanolamine (dihexadecanoyl, n-C16:0)  (cytosol)
   Genes: SESB_RS10965

60. 1-hexadecanoyl-sn-glycerol 3-phosphate O-acyltransferase (n-C16:0), EC 2.3.1.51
   1-hexadecanoyl-sn-glycerol 3-phosphate + Palmitoyl-ACP (n-C16:0ACP) -> acyl carrier protein + 1,2-dihexadecanoyl-sn-glycerol 3-phosphate  (cytosol)
   Genes: SESB_RS15540

61. Lysophospholipase L1 (2-acylglycerophosphotidate, n-C16:0), EC 3.1.1.5
   1-hexadecanoyl-sn-glycerol 3-phosphate + Water -> Glycerol 3-phosphate + proton + Hexadecanoate (n-C16:0)  (cytosol)
   Genes: SESB_RS16840 or WP_000487685.1

62. glycerol-3-phosphate acyltransferase (C16:1), EC 2.3.1.15
   Glycerol 3-phosphate + cis-hexadec-9-enoyl-[acyl-carrier protein] (n-C16:1) -> 1-hexadec-9-enoyl-sn-glycerol 3-phosphate + acyl carrier protein  (cytosol)
   Genes: (SESB_RS20935 or WP_001272785.1) or (SESB_RS15715 and SESB_RS11780)

63. 1-hexadec-7-enoyl-sn-glycerol 3-phosphate O-acyltransferase (n-C16:1), EC 2.3.1.51
   1-hexadec-9-enoyl-sn-glycerol 3-phosphate + cis-hexadec-9-enoyl-[acyl-carrier protein] (n-C16:1) -> acyl carrier protein + 1,2-dihexadec-9-enoyl-sn-glycerol 3-phosphate  (cytosol)
   Genes: SESB_RS15540

64. CDP-diacylglycerol synthetase (n-C16:1), EC 2.7.7.41
   CTP + proton + 1,2-dihexadec-9-enoyl-sn-glycerol 3-phosphate -> CDP-1,2-dihexadec-9-enoylglycerol + Diphosphate  (cytosol)
   Genes: SESB_RS02000 or WP_000922422.1

65. CDP-Diacylglycerol pyrophostatase (n-C16:1), EC 3.6.1.26
   CDP-1,2-dihexadec-9-enoylglycerol + Water -> CMP + 2 proton + 1,2-dihexadec-9-enoyl-sn-glycerol 3-phosphate  (cytosol)
   Genes: SESB_RS13610

66. Phosphatidylglycerol synthase (n-C16:1), EC 2.7.8.5
   CDP-1,2-dihexadec-9-enoylglycerol + Glycerol 3-phosphate -> CMP + proton + Phosphatidylglycerophosphate (dihexadec-9-enoyl, n-C16:1)  (cytosol)
   Genes: WP_001160192.1 or SESB_RS20195

67. phosphatidylglycerol phosphate phosphatase (n-C16:1), EC 3.1.3.27
   Water + Phosphatidylglycerophosphate (dihexadec-9-enoyl, n-C16:1) -> Phosphatidylglycerol (dihexadec-9-enoyl, n-C16:1) + hydrogenphosphate  (cytosol)
   Genes: (WP_000154059.1 or SESB_RS12915) or (WP_000948651.1 or SESB_RS13915)

68. Phosphatidylserine syntase (n-C16:1), EC 2.7.8.8
   CDP-1,2-dihexadec-9-enoylglycerol + L-serine -> CMP + proton + phosphatidylserine (dihexadec-9-enoyl, n-C16:1)  (cytosol)
   Genes: SESB_RS16515

69. Phosphatidylserine decarboxylase (n-C16:1), EC 4.1.1.65
   proton + phosphatidylserine (dihexadec-9-enoyl, n-C16:1) -> Carbon dioxide + phosphatidylethanolamine (dihexadec-9enoyl, n-C16:1)  (cytosol)
   Genes: SESB_RS10965

70. Lysophospholipase L1 (2-acylglycerophosphotidate, n-C16:1), EC 3.1.1.5
   1-hexadec-9-enoyl-sn-glycerol 3-phosphate + Water -> Glycerol 3-phosphate + proton + Hexadecenoate (n-C16:1)  (cytosol)
   Genes: WP_000487685.1 or SESB_RS16840

71. glycerol-3-phosphate acyltransferase (C18:0), EC 2.3.1.15
   Glycerol 3-phosphate + Octadecanoyl-ACP (n-C18:0ACP) -> 1-octadecanoyl-sn-glycerol 3-phosphate + acyl carrier protein  (cytosol)
   Genes: (SESB_RS20935 or WP_001272785.1) or (SESB_RS15715 and SESB_RS11780)

72. stearoyl-1-acylglycerol-3-phosphate O-acyltransferase, EC 2.3.1.51
   1-octadecanoyl-sn-glycerol 3-phosphate + Stearoyl-CoA (n-C18:0CoA) -> Coenzyme A + 1,2-dioctadecanoyl-sn-glycerol 3-phosphate  (cytosol)
   Genes: SESB_RS15540

73. CDP-diacylglycerol synthetase (n-C18:0), EC 2.7.7.41
   CTP + proton + 1,2-dioctadecanoyl-sn-glycerol 3-phosphate -> CDP-1,2-dioctadecanoylglycerol + Diphosphate  (cytosol)
   Genes: WP_000922422.1 or SESB_RS02000

74. CDP-Diacylglycerol pyrophostatase (n-C18:0), EC 3.6.1.26
   CDP-1,2-dioctadecanoylglycerol + Water -> CMP + 2 proton + 1,2-dioctadecanoyl-sn-glycerol 3-phosphate  (cytosol)
   Genes: SESB_RS13610

75. Phosphatidylglycerol synthase (n-C18:0), EC 2.7.8.5
   CDP-1,2-dioctadecanoylglycerol + Glycerol 3-phosphate -> CMP + proton + Phosphatidylglycerophosphate (dioctadecanoyl, n-C18:0)  (cytosol)
   Genes: SESB_RS20195 or WP_001160192.1

76. phosphatidylglycerol phosphate phosphatase (n-C18:0), EC 3.1.3.27
   Water + Phosphatidylglycerophosphate (dioctadecanoyl, n-C18:0) -> Phosphatidylglycerol (dioctadecanoyl, n-C18:0) + hydrogenphosphate  (cytosol)
   Genes: (WP_000154059.1 or SESB_RS12915) or (SESB_RS13915 or WP_000948651.1)

77. Phosphatidylserine syntase (n-C18:0), EC 2.7.8.8
   CDP-1,2-dioctadecanoylglycerol + L-serine -> CMP + proton + phosphatidylserine (dioctadecanoyl, n-C18:0)  (cytosol)
   Genes: SESB_RS16515

78. Phosphatidylserine decarboxylase (n-C18:0), EC 4.1.1.65
   proton + phosphatidylserine (dioctadecanoyl, n-C18:0) -> Carbon dioxide + phosphatidylethanolamine (dioctadecanoyl, n-C18:0)  (cytosol)
   Genes: SESB_RS10965

79. 1-octadecanoyl-sn-glycerol 3-phosphate O-acyltransferase (n-C18:0), EC 2.3.1.51
   1-octadecanoyl-sn-glycerol 3-phosphate + Octadecanoyl-ACP (n-C18:0ACP) -> acyl carrier protein + 1,2-dioctadecanoyl-sn-glycerol 3-phosphate  (cytosol)
   Genes: SESB_RS15540

80. Lysophospholipase L1 (2-acylglycerophosphotidate, n-C18:0), EC 3.1.1.5
   1-octadecanoyl-sn-glycerol 3-phosphate + Water -> Glycerol 3-phosphate + proton + octadecanoate (n-C18:0)  (cytosol)
   Genes: SESB_RS16840 or WP_000487685.1

81. glycerol-3-phosphate acyltransferase (C18:1), EC 2.3.1.15
   Glycerol 3-phosphate + cis-octadec-11-enoyl-[acyl-carrier protein] (n-C18:1) -> 1-octadec-11-enoyl-sn-glycerol 3-phosphate + acyl carrier protein  (cytosol)
   Genes: (SESB_RS20935 or WP_001272785.1) or (SESB_RS15715 and SESB_RS11780)

82. 1-octadec-7-enoyl-sn-glycerol 3-phosphate O-acyltransferase (n-C18:1), EC 2.3.1.51
   1-octadec-11-enoyl-sn-glycerol 3-phosphate + cis-octadec-11-enoyl-[acyl-carrier protein] (n-C18:1) -> acyl carrier protein + 1,2-dioctadec-11-enoyl-sn-glycerol 3-phosphate  (cytosol)
   Genes: SESB_RS15540

83. CDP-diacylglycerol synthetase (n-C18:1), EC 2.7.7.41
   CTP + proton + 1,2-dioctadec-11-enoyl-sn-glycerol 3-phosphate -> CDP-1,2-dioctadec-11-enoylglycerol + Diphosphate  (cytosol)
   Genes: SESB_RS02000 or WP_000922422.1

84. CDP-Diacylglycerol pyrophostatase (n-C18:1), EC 3.6.1.26
   CDP-1,2-dioctadec-11-enoylglycerol + Water -> CMP + 2 proton + 1,2-dioctadec-11-enoyl-sn-glycerol 3-phosphate  (cytosol)
   Genes: SESB_RS13610

85. Phosphatidylglycerol synthase (n-C18:1), EC 2.7.8.5
   CDP-1,2-dioctadec-11-enoylglycerol + Glycerol 3-phosphate -> CMP + proton + Phosphatidylglycerophosphate (dioctadec-11-enoyl, n-C18:1)  (cytosol)
   Genes: SESB_RS20195 or WP_001160192.1

86. phosphatidylglycerol phosphate phosphatase (n-C18:1), EC 3.1.3.27
   Water + Phosphatidylglycerophosphate (dioctadec-11-enoyl, n-C18:1) -> Phosphatidylglycerol (dioctadec-11-enoyl, n-C18:1) + hydrogenphosphate  (cytosol)
   Genes: (WP_000154059.1 or SESB_RS12915) or (WP_000948651.1 or SESB_RS13915)

87. Phosphatidylserine syntase (n-C18:1), EC 2.7.8.8
   CDP-1,2-dioctadec-11-enoylglycerol + L-serine -> CMP + proton + phosphatidylserine (dioctadec-11-enoyl, n-C18:1)  (cytosol)
   Genes: SESB_RS16515

88. Phosphatidylserine decarboxylase (n-C18:1), EC 4.1.1.65
   proton + phosphatidylserine (dioctadec-11-enoyl, n-C18:1) -> Carbon dioxide + phosphatidylethanolamine (dioctadec-11-enoyl, n-C18:1)  (cytosol)
   Genes: SESB_RS10965

89. Lysophospholipase L1 (2-acylglycerophosphotidate, n-C18:1), EC 3.1.1.5
   1-octadec-11-enoyl-sn-glycerol 3-phosphate + Water -> Glycerol 3-phosphate + proton + octadecenoate (n-C18:1)  (cytosol)
   Genes: SESB_RS16840 or WP_000487685.1

90. anteisopentadecanoyl-glycerol-3-phosphate O-acyltransferase, EC 2.3.1.15
   fa4coa,Anteiso-C15:0 CoA Anteisopentadecanoyl-CoA + Glycerol 3-phosphate + proton -> 1-anteisopentadecanoyl-sn-glycerol 3-phosphate (12-methyl-tetradecanoyl, anteiso-C15) + Coenzyme A  (cytosol)
   Genes: (SESB_RS20935 or WP_001272785.1) or (SESB_RS15715 and SESB_RS11780)

91. anteisopentadecanoyl-1-acylglycerol-3-phosphate O-acyltransferase, EC 2.3.1.51
   1-anteisopentadecanoyl-sn-glycerol 3-phosphate (12-methyl-tetradecanoyl, anteiso-C15) + fa4coa,Anteiso-C15:0 CoA Anteisopentadecanoyl-CoA -> Coenzyme A + proton + 1,2-dianteisopentadecanoyl-sn-glycerol 3-phosphate (12-methyl-tetradecanoyl, anteiso-C15)  (cytosol)
   Genes: SESB_RS15540

92. anteisopentadecanoyl-phosphatidate cytidylyltransferase, EC 2.7.7.41
   CTP + proton + 1,2-dianteisopentadecanoyl-sn-glycerol 3-phosphate (12-methyl-tetradecanoyl, anteiso-C15) -> CDP-1,2-dianteisopentadecanoylglycerol (12-methyl-tetradecanoyl, anteiso-C15) + Diphosphate  (cytosol)
   Genes: WP_000922422.1 or SESB_RS02000

93. anteisopentadecanoyl-CDPdiacylglycerolsn-glycerol-3-phosphate 3-phosphatidyltransferase, EC 2.7.8.5
   CDP-1,2-dianteisopentadecanoylglycerol (12-methyl-tetradecanoyl, anteiso-C15) + Glycerol 3-phosphate -> CMP + proton + Phosphatidylglycerophosphate (12-methyl-tetradecanoyl, anteiso-C15)  (cytosol)
   Genes: WP_001160192.1 or SESB_RS20195

94. anteisopentadecanoyl-Phosphatidylglycerophosphate phosphohydrolase, EC 3.1.3.27
   Water + Phosphatidylglycerophosphate (12-methyl-tetradecanoyl, anteiso-C15) -> Phosphatidylglycerol (12-methyl-tetradecanoyl, anteiso-C15) + hydrogenphosphate  (cytosol)
   Genes: (WP_000154059.1 or SESB_RS12915) or (SESB_RS13915 or WP_000948651.1)

95. anteisopentadecanoyl-CDPdiacylglycerol-serine O-phosphatidyltransferase, EC 2.7.8.8
   CDP-1,2-dianteisopentadecanoylglycerol (12-methyl-tetradecanoyl, anteiso-C15) + L-serine -> CMP + proton + Phosphatidylserine (12-methyl-tetradecanoyl, anteiso-C15)  (cytosol)
   Genes: SESB_RS16515

96. anteisopentadecanoyl-phosphatidylserine decarboxylase, EC 4.1.1.65
   proton + Phosphatidylserine (12-methyl-tetradecanoyl, anteiso-C15) -> Carbon dioxide + Phosphatidylethanolamine (12-methyl-tetradecanoyl, anteiso-C15)  (cytosol)
   Genes: SESB_RS10965

97. anteisoheptadecanoyl-glycerol-3-phosphate O-acyltransferase, EC 2.3.1.15
   fa12coa,Anteiso-C17:0 CoA Anteisoheptadecanoyl-CoA + Glycerol 3-phosphate -> 1-anteisoheptadecanoyl-sn-glycerol 3-phosphate (14-methyl-hexadecanoyl, anteiso-C17) + Coenzyme A  (cytosol)
   Genes: (WP_001272785.1 or SESB_RS20935) or (SESB_RS11780 and SESB_RS15715)

98. anteisoheptadecanoyl-1-acylglycerol-3-phosphate O-acyltransferase, EC 2.3.1.51
   1-anteisoheptadecanoyl-sn-glycerol 3-phosphate (14-methyl-hexadecanoyl, anteiso-C17) + fa12coa,Anteiso-C17:0 CoA Anteisoheptadecanoyl-CoA -> Coenzyme A + 1,2-dianteisoheptadecanoyl-sn-glycerol 3-phosphate (14-methyl-hexadecanoyl, anteiso-C17)  (cytosol)
   Genes: SESB_RS15540

99. anteisoheptadecanoyl-phosphatidate cytidylyltransferase, EC 2.7.7.41
   CTP + proton + 1,2-dianteisoheptadecanoyl-sn-glycerol 3-phosphate (14-methyl-hexadecanoyl, anteiso-C17) -> CDP-1,2-dianteisoheptadecanoylglycerol (14-methyl-hexadecanoyl, anteiso-C17) + Diphosphate  (cytosol)
   Genes: SESB_RS02000 or WP_000922422.1

100. anteisoheptadecanoyl-CDPdiacylglycerolsn-glycerol-3-phosphate 3-phosphatidyltransferase, EC 2.7.8.5
   CDP-1,2-dianteisoheptadecanoylglycerol (14-methyl-hexadecanoyl, anteiso-C17) + Glycerol 3-phosphate -> CMP + proton + Phosphatidylglycerophosphate (14-methyl-hexadecanoyl, anteiso-C17)  (cytosol)
   Genes: WP_001160192.1 or SESB_RS20195

101. anteisoheptadecanoyl-Phosphatidylglycerophosphate phosphohydrolase, EC 3.1.3.27
   Water + Phosphatidylglycerophosphate (14-methyl-hexadecanoyl, anteiso-C17) -> Phosphatidylglycerol (14-methyl-hexadecanoyl, anteiso-C17) + hydrogenphosphate  (cytosol)
   Genes: (SESB_RS12915 or WP_000154059.1) or (SESB_RS13915 or WP_000948651.1)

102. anteisoheptadecanoyl-CDPdiacylglycerol-serine O-phosphatidyltransferase, EC 2.7.8.8
   CDP-1,2-dianteisoheptadecanoylglycerol (14-methyl-hexadecanoyl, anteiso-C17) + L-serine -> CMP + proton + Phosphatidylserine (14-methyl-hexadecanoyl, anteiso-C17)  (cytosol)
   Genes: SESB_RS16515

103. anteisoheptadecanoyl-phosphatidylserine decarboxylase, EC 4.1.1.65
   proton + Phosphatidylserine (14-methyl-hexadecanoyl, anteiso-C17) -> Carbon dioxide + Phosphatidylethanolamine (14-methyl-hexadecanoyl, anteiso-C17)  (cytosol)
   Genes: SESB_RS10965

104. isotetradecanoyl-glycerol-3-phosphate O-acyltransferase, EC 2.3.1.15
   Glycerol 3-phosphate + proton + fa1coa,Iso-C14:0 CoA Isotetradecanoyl-CoA -> 1-isotetradecanoyl-sn-glycerol 3-phosphate (12-methyl-tridecanoyl, iso-C14) + Coenzyme A  (cytosol)
   Genes: (WP_001272785.1 or SESB_RS20935) or (SESB_RS11780 and SESB_RS15715)

Subsystem: Glycerophospholipid metabolism